Exchange and demand reactions in Bacillus subtilis subsp. subtilis str. 168
Subsystem of cl2-3a_transposed_filled_constrained (YahyaFarooqi/AntiGEM), a genome-scale metabolic model of Bacillus subtilis subsp. subtilis str. 168. It holds 20 reactions.

Boundary reactions, extracellular space, leaves the system: Acetate; Formate; CO2; Succinate; Glycolate; H2O.

Boundary reactions, extracellular space, enters the system: Iron (Fe3+); D-Glucose; L-Glutamate; Calcium; Citrate; Sulfate; L-Tryptophan; Potassium; Magnesium; O2; Phosphate.

Boundary reactions, extracellular space, both ways: H+; Ammonium.

Boundary reactions, extracellular space, closed by default: Propionate (n-C3:0).